AGORA2 Leuconostoc mesenteroides subsp mesenteroides J18: Cell wall biosynthesis
Organism: Leuconostoc mesenteroides subsp mesenteroides J18
51 reactions and 37 genes.
Reactions are grouped by the subsystem they have in other AGORA2 strains.

1. R07384 (CDPEAS)
   CMP + 2 proton + Plasmenylethanolamine <-> 1-Alkenyl-2-acylglycerol + CDP-ethanolamine(1-)  (cytoplasm)
   Genes: WP_002815199.1 or MI1_RS06790

2. CDP-glycerol polyglycerophosphate glycerophosphotransferase (CDPGLYCGPT)
   N-Acetyl-beta-D-mannosaminyl-1,4-N-acetyl-D- glucosaminyldiphosphoundecaprenol + 45 CDPglycerol <-> 45 CMP + 45 proton + Prenol-45n teichoic acid  (cytoplasm)

3. D-alanine-polyphosphoribitol ligase (ALAPGPL)
   45 D-alanine + 45 ATP + Prenol-45n teichoic acid -> 45 AMP + 45 Water + 45 Diphosphate + Prenol-45n teichoic acid-alanine substituted  (cytoplasm)
   Genes: MI1_RS08050 and MI1_RS08045 and (WP_010292689.1 or MI1_RS08040) and MI1_RS08035

4. Teichoic acid D-alanine substituted export (TECAAE)
   Peptidoglycan polymer (n-1 subunits) + Prenol-45n teichoic acid-alanine substituted <-> glycerol teichoic acid (n=45), linked, D-ala substituted + Undecaprenyl phosphate  (cytoplasm)

5. UDP-N-acetylglucosamine:undecaprenylphosphate N-acetylglucosamine -1-phosphate transferase (ACGAMT), EC 2.7.8.33
   UDP-N-acetyl-alpha-D-glucosamine(2-) + Undecaprenyl phosphate -> UMP + Undecaprenyl diphospho N-acetyl-glucosamine  (cytoplasm)

6. Minor teichoic acid synthesis (n=30) (TECA4S)
   Water + 30 UDP-N-acetyl-D-galactosamine(2-) + 30 UDPglucose <-> minor teichoic acid (acetylgalactosamine glucose phosphate, n=30) + 30 UDP + 30 UMP  (cytoplasm)

7. phospho-N-acetylmuramoyl-pentapeptide-transferase (gamma-glutamate) (PAPPT2), EC 2.7.8.13
   UDP-N-acetylmuramoyl-L-alanyl-gamma-D-glutamyl-L-lysyl-D-alanyl-D-alanine + Undecaprenyl phosphate -> Undecaprenyl-diphospho-N-acetylmuramoyl-L-alanyl-gamma-D-glutamyl-L-lysyl-D-alanyl-D-alanine + UMP  (cytoplasm)
   Genes: WP_002815199.1 or MI1_RS06790

8. UDP-N-acetylglucosamine-N-acetylmuramyl-(pentapeptide)pyrophosphoryl-undecaprenol N-acetylglucosamine transferase (UAGPT2), EC 2.4.1.227
   Undecaprenyl-diphospho-N-acetylmuramoyl-L-alanyl-gamma-D-glutamyl-L-lysyl-D-alanyl-D-alanine + UDP-N-acetyl-alpha-D-glucosamine(2-) -> proton + Undecaprenyl-diphospho-N-acetylmuramoyl-(N-acetylglucosamine)-L-alanyl-gamma-D-glutamyl-L-lysyl-D-alanyl-D-alanine + UDP  (cytoplasm)
   Genes: MI1_RS06780 or WP_014324979.1

9. glutamine synthetase (uaaGgla) (GLNSP2), EC 6.3.1.2
   ATP + Ammonium + Undecaprenyl-diphospho-N-acetylmuramoyl-(N-acetylglucosamine)-L-alanyl-gamma-D-glutamyl-L-lysyl-D-alanyl-D-alanine -> ADP + proton + hydrogenphosphate + Undecaprenyl-diphospho-N-acetylmuramoyl-(N-acetylglucosamine)-L-alanyl-D-isoglutaminyl-L-lysyl-D-alanyl-D-alanine  (cytoplasm)
   Genes: MI1_RS03465

10. phospho-N-acetylmuramoyl-pentapeptide-transferase (meso-2,6-diaminopimelate) (PAPPT3), EC 2.7.8.13
   Undecaprenyl phosphate + UDP-N-acetylmuramoyl-L-alanyl-D-glutamyl-meso-2,6-diaminopimeloyl-D-alanyl-D-alanine -> Undecaprenyl-diphospho-N-acetylmuramoyl-L-alanyl-D-glutamyl-meso-2,6-diaminopimeloyl-D-alanyl-D-alanine + UMP  (cytoplasm)
   Genes: WP_002815199.1 or MI1_RS06790

11. UDP-N-acetylglucosamine-N-acetylmuramyl-(pentapeptide)pyrophosphoryl-undecaprenol N-acetylglucosamine transferase (UAGPT3), EC 2.4.1.227
   UDP-N-acetyl-alpha-D-glucosamine(2-) + Undecaprenyl-diphospho-N-acetylmuramoyl-L-alanyl-D-glutamyl-meso-2,6-diaminopimeloyl-D-alanyl-D-alanine -> proton + Undecaprenyl-diphospho-N-acetylmuramoyl-(N-acetylglucosamine)-L-ala-D-glu-meso-2,6-diaminopimeloyl-D-ala-D-ala + UDP  (cytoplasm)
   Genes: WP_014324979.1 or MI1_RS06780

12. glutamine synthetase (uaagmda) (GLNSP3), EC 6.3.1.2
   ATP + Ammonium + Undecaprenyl-diphospho-N-acetylmuramoyl-(N-acetylglucosamine)-L-ala-D-glu-meso-2,6-diaminopimeloyl-D-ala-D-ala -> ADP + proton + hydrogenphosphate + Undecaprenyl-diphospho-N-acetylmuramoyl-(N-acetylglucosamine)-L-alanyl-D-glutaminyl-meso-2,6-diaminopimeloyl-D-alanyl-D-alanine  (cytoplasm)
   Genes: MI1_RS03465

13. Peptidoglycan subunit synthesis (PEPGLY)
   Peptidoglycan polymer (n-1 subunits) + proton + Undecaprenyl-diphospho-N-acetylmuramoyl-(N-acetylglucosamine)-L-ala-D-glu-meso-2,6-diaminopimeloyl-D-ala-D-ala -> Peptidoglycan polymer (n subunits) + Carbon dioxide + Undecaprenyl diphosphate  (cytoplasm)
   Genes: MI1_RS05515 or MI1_RS03145

14. undecaprenyl-diphosphatase (UDCPDP), EC 3.6.1.27
   Water + Undecaprenyl diphosphate -> proton + hydrogenphosphate + Undecaprenyl phosphate  (cytoplasm)
   Genes: WP_041775143.1 or MI1_RS00605

15. Teichoic acid glucose substituted export (TECAGE)
   Peptidoglycan polymer (n-1 subunits) + Prenol-45n teichoic acid-glucose substituted <-> glycerol teichoic acid (n=45), linked, glucose substituted + Undecaprenyl phosphate  (cytoplasm)

16. Teichoic acid unsubstituted export (TECAUE)
   Peptidoglycan polymer (n-1 subunits) + Prenol-45n teichoic acid <-> glycerol teichoic acid (n=45), linked, unsubstituted + Undecaprenyl phosphate  (cytoplasm)

17. Polyglycerol-phosphate alpha-glucosyltransferase (PGPGT)
   Prenol-45n teichoic acid + 45 UDPglucose <-> 45 proton + Prenol-45n teichoic acid-glucose substituted + 45 UDP  (cytoplasm)
   Genes: MI1_RS08580 or MI1_RS00050 or MI1_RS00055

18. Ethanolamine ammonia-lyase (ETHAAL), EC 4.3.1.7
   Ethanolamine -> Acetaldehyde + Ammonium  (cytoplasm)
   Genes: WP_002815074.1 or MI1_RS06250

19. glucosamine-1-phosphate N-acetyltransferase (G1PACT), EC 2.3.1.157
   Acetyl-CoA + D-Glucosamine 1-phosphate -> N-Acetyl-D-glucosamine 1-phosphate + Coenzyme A + proton  (cytoplasm)
   Genes: 1107880.3.1442_5_4.peg

20. glutamine synthetase (uaaAgld) (GLNSP1), EC 6.3.1.2
   ATP + Ammonium + Undecaprenyl-diphospho-N-acetylmuramoyl-(N-acetylglucosamine)-L-alanyl-D-glutamyl-L-lysyl-D-alanyl-D-alanine -> ADP + proton + hydrogenphosphate + Undecaprenyl-diphospho-N-acetylmuramoyl-(N-acetylglucosamine)-L-alanyl-D-glutaminyl-L-lysyl-D-alanyl-D-alanine  (cytoplasm)
   Genes: MI1_RS03465

21. Hexadecanoyl(palmitoyl)-glycerol-3-phosphate O-acyltransferase (HDG3PACT)
   Glycerol 3-phosphate + fa6coa,Iso-C16:0 CoA Isohexadecanoyl-CoA <-> 1-hexadecanoyl-sn-glycerol 3-phosphate + Coenzyme A  (cytoplasm)
   Genes: MI1_RS02595 and MI1_RS06125

22. phosphoglucosamine mutase (PGAMT), EC 5.4.2.10
   D-Glucosamine 1-phosphate <-> D-Glucosamine 6-phosphate  (cytoplasm)
   Genes: 1107880.3.1401_3.peg

23. Stearoyl-glycerol-3-phosphate O-acyltransferase (SGAT)
   Glycerol 3-phosphate + Stearoyl-CoA (n-C18:0CoA) -> 1-octadecanoyl-sn-glycerol 3-phosphate + Coenzyme A  (cytoplasm)
   Genes: MI1_RS06125 and MI1_RS02595

24. Tetradecanoyl-CoA(myristoyl)-glycerol-3-phosphate O-acyltransferase (TDG3PACT)
   Glycerol 3-phosphate + Tetradecanoyl-CoA (n-C14:0CoA) <-> 1-tetradecanoyl-sn-glycerol 3-phosphate + Coenzyme A  (cytoplasm)
   Genes: MI1_RS06125 and MI1_RS02595

25. DTDP-4-Dehydrorhamnose 3, 5-Epimerase (TDPDRE), EC 5.1.3.13
   dTDP-4-dehydro-6-deoxy-alpha-D-glucose(2-) -> dTDP-4-dehydro-6-deoxy-L-mannose(2-)  (cytoplasm)
   Genes: WP_014324931.1 or MI1_RS06410

26. Myristoyl-lipoteichoic acid synthesis n=24 linked glucose substituted (TECA2S140)
   Myristoyllipoteichoic acid (n=24), linked, unsubstituted + 24 UDPglucose <-> 24 proton + Myristoyllipoteichoic acid (n=24), linked, glucose substituted + 24 UDP  (cytoplasm)
   Genes: MI1_RS00050 or MI1_RS08580 or MI1_RS00055

27. Palmitoyl-lipoteichoic acid synthesis n=24 linked glucose substituted (TECA2S160)
   Palmitoyllipoteichoic acid (n=24), linked, unsubstituted + 24 UDPglucose <-> 24 proton + Palmitoyllipoteichoic acid (n=24), linked, glucose substituted + 24 UDP  (cytoplasm)
   Genes: MI1_RS08580 or MI1_RS00050 or MI1_RS00055

28. Stearoyl-lipoteichoic acsd synthesis n=24 linked glucose substituted (TECA2S180)
   Stearoyllipoteichoic acid (n=24), linked, unsubstituted + 24 UDPglucose <-> 24 proton + Stearoyllipoteichoic acid (n=24), linked, glucose substituted + 24 UDP  (cytoplasm)
   Genes: MI1_RS00055 or MI1_RS00050 or MI1_RS08580

29. Anteisopentadecanoyl-lipoteichoic acid synthesis n=24 linked glucose substituted (TECA2SAI15)
   Anteisopentadecanoyllipoteichoic acid (n=24), linked, unsubstituted + 24 UDPglucose <-> Anteisopentadecanoyllipoteichoic acid (n=24), linked, glucose substituted + 24 proton + 24 UDP  (cytoplasm)
   Genes: MI1_RS00055 or MI1_RS00050 or MI1_RS08580

30. Anteisoheptadecanoyl-lipoteichoic acid synthesis n=24 linked glucose substituted (TECA2SAI17)
   Anteisoheptadecanoyllipoteichoic acid (n=24), linked, unsubstituted + 24 UDPglucose <-> Anteisoheptadecanoyllipoteichoic acid (n=24), linked, glucose substituted + 24 proton + 24 UDP  (cytoplasm)
   Genes: MI1_RS00055 or MI1_RS08580 or MI1_RS00050

31. Isotetradecanoyl-lipoteichoic acid synthesis n=24 linked glucose substituted (TECA2SI14)
   Isotetradecanoyllipoteichoic acid (n=24), linked, unsubstituted + 24 UDPglucose <-> 24 proton + Isotetradecanoyllipoteichoic acid (n=24), linked, glucose substituted + 24 UDP  (cytoplasm)
   Genes: MI1_RS08580 or MI1_RS00050 or MI1_RS00055

32. Isopentadecanoyl-lipoteichoic acid synthesis n=24 linked glucose substituted (TECA2SI15)
   Isopentadecanoyllipoteichoic acid (n=24), linked, unsubstituted + 24 UDPglucose <-> 24 proton + Isopentadecanoyllipoteichoic acid (n=24), linked, glucose substituted + 24 UDP  (cytoplasm)
   Genes: MI1_RS08580 or MI1_RS00050 or MI1_RS00055

33. Isohexadecanoyl-lipoteichoic acid synthesis n=24 linked glucose substituted (TECA2SI16)
   Isohexadecanoyllipoteichoic acid (n=24), linked, unsubstituted + 24 UDPglucose <-> 24 proton + Isohexadecanoyllipoteichoic acid (n=24), linked, glucose substituted + 24 UDP  (cytoplasm)
   Genes: MI1_RS00055 or MI1_RS00050 or MI1_RS08580

34. Isoheptadecanoyl-lipoteichoic acid synthesis n=24 linked glucose substituted (TECA2SI17)
   Isoheptadecanoyllipoteichoic acid (n=24), linked, unsubstituted + 24 UDPglucose <-> 24 proton + Isoheptadecanoyllipoteichoic acid (n=24), linked, glucose substituted + 24 UDP  (cytoplasm)
   Genes: MI1_RS00055 or MI1_RS08580 or MI1_RS00050

35. Myristoyl-lipoteichoic acid synthesis n=24 unlinked D-alanine substituted (TECA3S140)
   24 D-alanine + 24 ATP + Myristoyllipoteichoic acid (n=24), linked, unsubstituted -> 24 AMP + 24 Water + Myristoyllipoteichoic acid (n=24), linked, D-alanine substituted + 24 Diphosphate  (cytoplasm)
   Genes: MI1_RS08035

36. Palmitoyl-lipoteichoic acid synthesis n=24 unlinked D-alanine substituted (TECA3S160)
   24 D-alanine + 24 ATP + Palmitoyllipoteichoic acid (n=24), linked, unsubstituted -> 24 AMP + 24 Water + Palmitoyllipoteichoic acid (n=24), linked, D-alanine substituted + 24 Diphosphate  (cytoplasm)
   Genes: MI1_RS08035

37. Stearoyl-lipoteichoic acid synthesis n=24 unlinked D-alanine substituted (TECA3S180)
   24 D-alanine + 24 ATP + Stearoyllipoteichoic acid (n=24), linked, unsubstituted -> 24 AMP + 24 Water + 24 Diphosphate + Stearoyllipoteichoic acid (n=24), linked, D-alanine substituted  (cytoplasm)
   Genes: MI1_RS08035

38. Anteisopentadecanoyl-lipoteichoic acid synthesis n=24 unlinked D-alanine substituted (TECA3SAI15)
   Anteisopentadecanoyllipoteichoic acid (n=24), linked, unsubstituted + 24 D-alanine + 24 ATP -> Anteisopentadecanoyllipoteichoic acid (n=24), linked, D-alanine substituted + 24 AMP + 24 Water + 24 Diphosphate  (cytoplasm)
   Genes: MI1_RS08035

39. Anteisoheptadecanoyl-lipoteichoic acid synthesis n=24 unlinked D-alanine substituted (TECA3SAI17)
   Anteisoheptadecanoyllipoteichoic acid (n=24), linked, unsubstituted + 24 D-alanine + 24 ATP -> Anteisoheptadecanoyllipoteichoic acid (n=24), linked, D-alanine substituted + 24 AMP + 24 Water + 24 Diphosphate  (cytoplasm)
   Genes: MI1_RS08035

40. Isotetradecanoyl-lipoteichoic acid synthesis n=24 unlinked D-alanine substituted (TECA3SI14)
   24 D-alanine + 24 ATP + Isotetradecanoyllipoteichoic acid (n=24), linked, unsubstituted -> 24 AMP + 24 Water + Isotetradecanoyllipoteichoic acid (n=24), linked, D-alanine substituted + 24 Diphosphate  (cytoplasm)
   Genes: MI1_RS08035

41. Isopentadecanoyl-lipoteichoic acid synthesis n=24 unlinked D-alanine substituted (TECA3SI15)
   24 D-alanine + 24 ATP + Isopentadecanoyllipoteichoic acid (n=24), linked, unsubstituted -> 24 AMP + 24 Water + Isopentadecanoyllipoteichoic acid (n=24), linked, D-alanine substituted + 24 Diphosphate  (cytoplasm)
   Genes: MI1_RS08035

42. Isohexadecanoyl-lipoteichoic acid synthesis n=24 unlinked D-alanine substituted (TECA3SI16)
   24 D-alanine + 24 ATP + Isohexadecanoyllipoteichoic acid (n=24), linked, unsubstituted -> 24 AMP + 24 Water + Isohexadecanoyllipoteichoic acid (n=24), linked, D-alanine substituted + 24 Diphosphate  (cytoplasm)
   Genes: MI1_RS08035

43. Isoheptadecanoyl-lipoteichoic acid synthesis n=24 unlinked D-alanine substituted (TECA3SI17)
   24 D-alanine + 24 ATP + Isoheptadecanoyllipoteichoic acid (n=24), linked, unsubstituted -> 24 AMP + 24 Water + Isoheptadecanoyllipoteichoic acid (n=24), linked, D-alanine substituted + 24 Diphosphate  (cytoplasm)
   Genes: MI1_RS08035

44. UDP-N-acetylenolpyruvoylglucosamine reductase (UAPGR), EC 1.1.1.158
   proton + Nicotinamide adenine dinucleotide phosphate - reduced + UDP-N-acetyl-3-O-(1-carboxyvinyl)-D-glucosamine -> Nicotinamide adenine dinucleotide phosphate + UDP-N-acetylmuramate  (cytoplasm)
   Genes: WP_011680231.1 or MI1_RS07185

45. UDP-N-acetylmuramoyl-L-alanine synthetase (UAMAS), EC 6.3.2.8
   L-alanine + ATP + UDP-N-acetylmuramate -> ADP + proton + hydrogenphosphate + UDP-N-acetylmuramoyl-L-alanine  (cytoplasm)
   Genes: MI1_RS03425 or WP_011679187.1

46. UDP-N-acetylmuramoyl-L-alanyl-D-glutamate synthetase (UAMAGS), EC 6.3.2.9
   ATP + D-Glutamate + UDP-N-acetylmuramoyl-L-alanine -> ADP + proton + hydrogenphosphate + UDP-N-acetylmuramoyl-L-alanyl-D-glutamate  (cytoplasm)
   Genes: MI1_RS06785 or WP_014324980.1

47. UDP-N-acetylmuramoyl-L-alanyl-D-glutamate:L-lysine ligase (AMAGLL)
   ATP + L-lysine + UDP-N-acetylmuramoyl-L-alanyl-D-glutamate <-> ADP + proton + hydrogenphosphate + UDP-N-acetylmuramoyl-L-alanyl-alpha-D-glutamyl-L-lysine  (cytoplasm)
   Genes: WP_014324547.1 or MI1_RS10320 or MI1_RS03815 or MI1_RS09700 [WP_010277786.1]

48. UDP-N-acetylmuramoyl-L-alanyl-D-glutamyl-meso-2,6-diaminopimelate synthetase (UAAGDS), EC 6.3.2.13
   meso-2,6-Diaminoheptanedioate + ATP + UDP-N-acetylmuramoyl-L-alanyl-D-glutamate -> ADP + proton + hydrogenphosphate + UDP-N-acetylmuramoyl-L-alanyl-D-gamma-glutamyl-meso-2,6-diaminopimelate  (cytoplasm)

49. UDP-N-acetylmuramoyl-L-alanyl-D-glutamyl-meso-2,6-diaminopimeloyl-D-alanyl-D-alanine synthetase (UGMDDS), EC 6.3.2.15
   D-Alanyl-D-alanine + ATP + UDP-N-acetylmuramoyl-L-alanyl-D-gamma-glutamyl-meso-2,6-diaminopimelate -> ADP + proton + hydrogenphosphate + UDP-N-acetylmuramoyl-L-alanyl-D-glutamyl-meso-2,6-diaminopimeloyl-D-alanyl-D-alanine  (cytoplasm)

50. Undecaprenyl diphosphate synthase (UDCPDPS), EC 2.5.1.31
   Farnesyl diphosphate + 8 Isopentenyl diphosphate -> 8 Diphosphate + Undecaprenyl diphosphate  (cytoplasm)
   Genes: MI1_RS03310

51. URFGTT, EC 2.1.1.-
   2-Octaprenyl-6-methoxy-1,4-benzoquinone + S-Adenosyl-L-methionine -> 2-Octaprenyl-3-methyl-6-methoxy-1,4-benzoquinone + S-Adenosyl-L-homocysteine + proton  (cytoplasm)
   Genes: 1107880.3.1765_13.peg

Genes: MI1_RS08050, MI1_RS08045, WP_010292689.1, MI1_RS08040, MI1_RS08035, WP_014324547.1, MI1_RS10320, MI1_RS03815, MI1_RS09700, WP_002815199.1, MI1_RS06790, WP_002815074.1, MI1_RS06250, 1107880.3.1442_5_4.peg, MI1_RS03465, MI1_RS02595, MI1_RS06125, MI1_RS05515, MI1_RS03145, 1107880.3.1401_3.peg, MI1_RS08580, MI1_RS00050, MI1_RS00055, WP_014324931.1, MI1_RS06410, MI1_RS06780, WP_014324979.1, MI1_RS06785, WP_014324980.1, MI1_RS03425, WP_011679187.1, WP_011680231.1, MI1_RS07185, WP_041775143.1, MI1_RS00605, MI1_RS03310, 1107880.3.1765_13.peg